AGORA2 Streptococcus mutans NN2025: Methionine and cysteine metabolism
Organism: Streptococcus mutans NN2025
25 reactions and 37 genes.

- O-Acetyl-L-homoserine + Reduced thioredoxin + thiosulfate(2-) <=> Acetate + H+ + L-homocysteine + Sulfite + Oxidized thioredoxin in the cytosol. O-Acetyl-L-homoserine acetate-lyase (EC 2.5.1.49), encoded by WP_002270219.1 or SMUNN2025_RS04530.
- O-Acetyl-L-serine + Reduced thioredoxin + thiosulfate(2-) <=> Acetate + L-cysteine + H+ + Sulfite + Oxidized thioredoxin in the cytosol. cysteine synthase (Thiosulfate) (EC 2.5.1.47), encoded by SMUNN2025_RS07570.
- L-cysteine + H2O => Hydrogen sulfide + Ammonium + Pyruvate in the cytosol. Cysteine Desulfhydrase (EC 4.4.1.1), encoded by SMUNN2025_RS03370 or WP_032498869.1.
- O-Acetyl-L-homoserine + Hydrogen sulfide => Acetate + H+ + L-homocysteine in the cytosol. O-acetylhomoserine (thiol)-lyase (EC 2.5.1.49), encoded by 511691.3.861.peg.
- S-Adenosyl-L-homocysteine + H2O <=> Adenosine + L-homocysteine in the cytosol. Adenosylhomocysteinase (EC 3.3.1.1), encoded by I6L88_RS00675 or WP_002262521.1 or SMUNN2025_RS08430 or WP_002278081.1.
- L-homocysteine + L-serine => L-cystathionine + H2O in the cytosol. Cystathionine Beta-Synthase (EC 4.2.1.22), encoded by 511691.3.1477_5.peg.
- L-cystathionine + H2O => L-homocysteine + Ammonium + Pyruvate in the cytosol. cystathionine b-lyase (EC 4.4.1.8), encoded by 511691.3.637_18.peg.
- S-Adenosyl-L-methionine + L-homocysteine => S-Adenosyl-L-homocysteine + H+ + L-methionine in the cytosol. homocysteine S-methyltransferase (EC 2.1.1.10), encoded by 511691.3.1065.peg.
- 5 Methyltetrahydropteroyltri L glutamate + S-Adenosyl-L-homocysteine + H+ <=> S-Adenosyl-L-methionine + Tetrahydropteroyltri L glutamate in the cytosol. Methyltransferase (EC 2.1.1.-), encoded by WP_002267760.1 or SMUNN2025_RS03320 or SMUNN2025_RS05900.
- 3 S-Adenosyl-L-methionine <=> 3 5-Methylthioadenosine + 4 H+ + Nicotianamine in the cytosol. S-adenosyl-L-methionine:S-adenosyl-L-methionine 3-amino-3-carboxypropyltransferase, encoded by SMUNN2025_RS07570.
- S-Adenosyl-L-homocysteine + H2O <=> Adenine + S-Ribosyl-L-homocysteine in the cytosol. S-adenosylhomocysteine nucleosidase reversible (EC 3.2.2.9), encoded by SMUNN2025_RS02625 and SMUNN2025_RS02625.
- S-Ribosyl-L-homocysteine => 4,5-dihydroxy-2,3-pentanedione + L-homocysteine in the cytosol. S-ribosylhomocysteine cleavage enzyme (EC 4.4.1.21), encoded by SMUNN2025_RS00480 or WP_002264383.1 or WP_002268618.1 or SMUNN2025_RS07665.
- L-homocysteine + S-Methyl-L-methionine => H+ + 2 L-methionine in the cytosol. Homocysteine Methyltransferase (EC 2.1.1.10), encoded by WP_002283145.1 or SMUNN2025_RS05555.
- ATP + H2O + L-methionine => S-Adenosyl-L-methionine + phosphate + Diphosphate in the cytosol. Methionine Adenosyltransferase (EC 2.5.1.6), encoded by SMUNN2025_RS02890 or SMUNN2025_RS08440.
- L-Methionine Sulfoxide + Reduced thioredoxin <=> H2O + L-methionine + Oxidized thioredoxin in the cytosol. L-methionine-S-oxide reductase, reversible (EC 1.8.4.13, 1.8.4.14), encoded by SMUNN2025_RS02670.
- 5 Methyltetrahydropteroyltri L glutamate + L-homocysteine => L-methionine + Tetrahydropteroyltri L glutamate in the cytosol. 5 methyltetrahydropteroyltriglutamate homocysteine S methyltransferase (EC 2.1.1.14), encoded by 511691.3.1136_18.peg.
- 3-Sulfolactate <=> H+ + Pyruvate + Sulfite in the cytosol. 3-sulfolactate bisulfite-lyase, encoded by SMUNN2025_RS02760 or WP_002278118.1.
- L-cysteine + O-Succinyl-L-homoserine <=> L-cystathionine + H+ + Succinate in the cytosol. O-succinylhomoserine lyase reversible (EC 4.2.99.9), encoded by WP_002265957.1 or SMUNN2025_RS02420.
- O-Acetyl-L-serine + Hydrogen sulfide => Acetate + L-cysteine + H+ in the cytosol. cysteine synthase (EC 2.5.1.47), encoded by 511691.3.1477_5.peg.
- O-Acetyl-L-homoserine + L-cysteine => Acetate + L-cystathionine + H+ in the cytosol. O-Acetyl-L-homoserine succinate-lyase (adding cysteine) (EC 2.5.1.48), encoded by 511691.3.442.peg.
- Hydrogen sulfide + O-Succinyl-L-homoserine => H+ + L-homocysteine + Succinate in the cytosol. O-succinylhomoserine lyase (H2S), irreversible (EC 4.2.99.9), encoded by SMUNN2025_RS04530.
- L-homoserine + Succinyl-CoA => CoA + O-Succinyl-L-homoserine in the cytosol. homoserine O-succinyltransferase (EC 2.3.1.46), encoded by 511691.3.645.peg.
- H2O + O-Succinyl-L-homoserine => 2-Oxobutanoate + H+ + Ammonium + Succinate in the cytosol. O-succinylhomoserine lyase (elimination), encoded by SMUNN2025_RS02420 or WP_002265957.1.
- 3-Mercaptolactate + NAD+ <=> H+ + 3-mercaptopyruvate + NADH in the cytosol. 3-Mercaptolactate:NAD+ Oxidoreductase (EC 1.1.1.27), encoded by I6L88_RS03870 or SMUNN2025_RS04800.
- Acetyl-CoA + L-serine => O-Acetyl-L-serine + CoA in the cytosol. Serine acetyltransferase (EC 2.3.1.30), encoded by 511691.3.133_1.peg or 511691.3.1635_3.peg.